Reactions with no subsystem in an organism or community that the file does not name (part 4 of 13)
Subsystem of C_albicans_GEM (SchSascha/MBD_GEMs), a genome-scale metabolic model of an organism or community that the file does not name. It holds 3086 reactions and 770 genes.

reaction | equation | compartment | EC | gene rule | PMID
maleylacetate reductase | NADH + 2-chloromaleylacetate ⇌ NAD(+) + chloride + 2-maleylacetate | cytosol | - | - | -
glutathione transferase | glutathione + 1-chloro-2,4-dinitrobenzene ⇌ chloride + 2,4-dinitrophenyl-S-glutathione | cytosol | - | CAALFM_C204710CA or CAALFM_C303580CA or CAALFM_C303600CA or CAALFM_C303720WA or CAALFM_C305630WA or CAALFM_C402990CA or CAALFM_C406900WA or CAALFM_CR06460WA | -
(+)-4-chloromuconate cycloisomerase | (+)-4-chloromuconolactone ⇌ CO2 + chloride + protoanemonin | cytosol | - | - | -
haloalkane dehalogenase | H2O + 2,4,5-trichloro-2,5-cyclohexadiene-1-diol ⇌ chloride + 2,5-dichloro-2,5-cyclohexadiene-1,4-diol | cytosol | - | - | -
1,2-Dichloroethane halidohydrolase | H2O + 1,2-dichloroethane ⇌ chloride + 2-chloroethanol | cytosol | - | - | -
1,3,4,6-tetrachloro-1,4-cyclohexadiene chlorohydrolase | H2O + 1,3,4,6-tetrachloro-1,4-cyclohexadiene ⇌ chloride + 2,4,5-trichloro-2,5-cyclohexadiene-1-diol | cytosol | - | - | -
Atrazine chlorohydrolase | H2O + atrazine ⇌ chloride + hydroxyatrazine | cytosol | - | - | -
4-(Ethylamino)-2-hydroxy-6-(isopropylamino)-1,3,5-triazine ethylaminohydrolase | H2O + hydroxyatrazine → ethylamine + N-isopropylammelide | cytosol | - | - | -
2,4,5-trichloro-2,5-cyclohexadiene-1-diol dehalogenase | H2O + 2,4,5-trichloro-2,5-cyclohexadiene-1-diol ⇌ HCl + 2,5-dichloro-2,5-cyclohexadiene-1,4-diol | cytosol | - | - | -
R10097KEGGR10097 | 2,4-dichloro-2,5-dihydro-5-oxofuran-2-acetate ⇌ HCl + 2-chloro-cis-dienelactone | cytosol | - | - | -
2-chloro-cis-dienelactone hydrolase | H2O + 2-chloro-cis-dienelactone → 2-chloromaleylacetate | cytosol | - | - | -
2-chloro-trans-dienelactone hydrolase | H2O + 2-chloro-trans-dienelactone ⇌ 2-chloromaleylacetate | cytosol | - | - | -
cis-2-Chloro-4-carboxymethylenebut-2-en-1,4-olide cis-trans-isomerase | 2-chloro-cis-dienelactone ⇌ 2-chloro-trans-dienelactone | cytosol | - | - | -
1,3,4,6-tetrachloro-1,4-cyclohexadiene chlorohydrolase | H2O + 1,3,4,6-tetrachloro-1,4-cyclohexadiene ⇌ HCl + 2,4,5-trichloro-2,5-cyclohexadiene-1-diol | cytosol | - | - | -
1,1-dichloroethylene-epoxide:glutathione S-(chloroepoxyethyl)transferase [2-(S-glutathionyl)acetyl-chloride-forming] | glutathione + 1,1-Dichloroethylene epoxide ⇌ HCl + 2-(S-Glutathionyl)acetyl chloride | cytosol | - | CAALFM_C204710CA or CAALFM_C303580CA or CAALFM_C303600CA or CAALFM_C303720WA or CAALFM_C305630WA or CAALFM_C402990CA or CAALFM_C406900WA or CAALFM_CR06460WA | -
R05484KEGGR05484 | 2,4,5-trichloro-2,5-cyclohexadiene-1-diol ⇌ HCl + 2,5-dichlorophenol | cytosol | - | - | -
chloroacetyl-chloride:glutathione S-chloroacetyltransferase | glutathione + Chloroacetyl chloride ⇌ HCl + S-(2-Chloroacetyl)glutathione | cytosol | - | CAALFM_C204710CA or CAALFM_C303580CA or CAALFM_C303600CA or CAALFM_C303720WA or CAALFM_C305630WA or CAALFM_C402990CA or CAALFM_C406900WA or CAALFM_CR06460WA | -
dichloromethane chloride-lyase (adding H2O; chloride-hydrolysing; formaldehyde-forming) | H2O + dichloromethane ⇌ formaldehyde + 2 HCl | cytosol | - | - | -
thebaine,2-oxoglutarate:oxygen oxidoreductase (3-O-demethylating) | oxygen + 2-oxoglutarate + thebaine ⇌ CO2 + succinate + formaldehyde + oripavine | cytosol | - | - | -
2-dehydropantoate formaldehyde-lyase (3-methyl-2-oxobutanoate-forming) | 2-dehydropantoate ⇌ formaldehyde + (R)-3-methyl-2-oxobutanoate | cytosol | - | CAALFM_C100510WA | -
R09431KEGGR09431 | 4-[(Hydroxymethyl)nitrosoamino]-1-(3-pyridinyl)-1-butanone ⇌ formaldehyde + 4-(Nitrosoamino)-1-(3-pyridinyl)-1-butanone | cytosol | - | - | -
S-(hydroxymethyl)glutathione formaldehyde-lyase (glutathione-forming); S-(hydroxymethyl)glutathione synthase | glutathione + formaldehyde ⇌ S-hydroxymethylglutathione | cytosol | - | - | -
S-(hydroxymethyl)glutathione:NADP+ oxidoreductase | NADP(+) + S-hydroxymethylglutathione → NADPH + S-formylglutathione | cytosol | - | CAALFM_CR10250CA | -
S-(hydroxymethyl)glutathione dehydrogenase | NAD(+) + S-hydroxymethylglutathione → NADH + S-formylglutathione | cytosol | - | CAALFM_CR10250CA | -
methanol:NAD+ oxidoreductase | NADH + formaldehyde → NAD(+) + Methanol | cytosol | - | - | -
R09274KEGGR09274 | 4-Carboxy-2-hydroxy-6-methoxy-6-oxohexa-2,4-dienoate ⇌ Methanol + 2-pyrone-4,6-dicarboxylate | cytosol | - | - | -
carboxylesterase | H2O + methylsalicylate ⇌ Methanol + salicylate | cytosol | - | - | -
8-O-methylsterigmatocystin monooxygenase | 2 NADPH + 2 oxygen + 8-O-methylsterigmatocystin ⇌ H2O + 2 NADP(+) + CO2 + Methanol + aflatoxin B1 | cytosol | - | - | -
aflatoxin B1: monooxygenase | NADPH + oxygen + aflatoxin B1 ⇌ H2O + NADP(+) + Aflatoxin M1 | cytosol | - | CAALFM_CR04630CA | -
Aflatoxin M1: monooxygenase | NADPH + oxygen + Aflatoxin M1 ⇌ H2O + NADP(+) + Aflatoxin-M1-8,9-epoxide | cytosol | - | CAALFM_CR04630CA | -
5alpha-dihydrodeoxycorticosterone:NADP+ delta4-oxidoreductase | NADPH + 11-deoxycorticosterone ⇌ NADP(+) + 5alpha-Dihydrodeoxycorticosterone | cytosol | - | - | -
(1R,4S)-1-hydroxymenth-8-en-2-one,NADPH:oxygen oxidoreductase | NADPH + oxygen + (1S,4R)-1-hydroxymenth-8-en-2-one ⇌ H2O + NADP(+) + (4S)-7-hydroxy-4-isoprenyl-7-methyl-2-oxo-oxepanone | cytosol | - | - | -
7alpha,12alpha-Dihydroxy-5beta-cholestan-3-one:NADP+ delta4-oxidoreductase | NADP(+) + 7alpha,12alpha-dihydroxy-5beta-cholestan-3-one ⇌ NADPH + 7alpha,12alpha-dihydroxycholest-4-en-3-one | cytosol | - | - | -
4,4-dimethyl-5alpha-cholesta-8-en-3-beta-ol:NADP+Delta14-oxidoreductase | NADPH + 4,4-dimethyl-5-alpha-cholesta-8,14-dien-3-beta-ol ⇌ NADP(+) + 4,4-dimethyl-5alpha-cholesta-8-en-3-beta-ol | cytosol | - | CAALFM_C209400CA | -
Delta24-sterol reductase | 2 NADPH + 14-demethyllanosterol ⇌ 2 NADP(+) + 4,4-dimethyl-5alpha-cholesta-8-en-3-beta-ol | cytosol | - | - | -
3-Methoxy-4-hydroxyphenylacetaldehyde:NADP+ oxidoreductase | H2O + NADP(+) + 3-Methoxy-4-hydroxyphenylacetaldehyde → NADPH + homovanillate | cytosol | - | CAALFM_CR04870CA | -
11beta,21-Dihydroxy-3,20-oxo-5beta-pregnan-18-al:NADP+ delta4-oxidoreductase | NADP(+) + 11beta,21-Dihydroxy-3,20-oxo-5beta-pregnan-18-al ⇌ NADPH + 11beta,21-Dihydroxy-3,20-dioxo-4-pregnen-18-al | cytosol | - | - | -
ketol-acid reductoisomerase (NADP+) | NADP(+) + 2,3-dihydroxy-3-methylbutanoate ⇌ NADPH + (2S)-2-hydroxy-2-methyl-3-oxobutanoate | cytosol | - | CAALFM_C600870CA | -
(R)-2,3-dihydroxy-3-methylbutanoate:NADP+ oxidoreductase (isomerizing) | NADPH + (2S)-2-hydroxy-2-methyl-3-oxobutanoate → NADP(+) + (R)-2,3-dihydroxy-3-methylbutanoate | cytosol | - | CAALFM_C600870CA | -
(R)-2,3-Dihydroxy-3-methylbutanoate hydro-lyase | (R)-2,3-dihydroxy-3-methylbutanoate → H2O + (R)-3-methyl-2-oxobutanoate | cytosol | - | CAALFM_C505410CA | -
2-isopropylmalate synthase | H2O + acetyl-CoA + (R)-3-methyl-2-oxobutanoate → CoA + 2-isopropylmalate | cytosol | - | CAALFM_C100170WA or CAALFM_C209750WA | -
(2R,3S)-3-isopropylmalate hydro-lyase (2-isopropylmaleate-forming) | 3-isopropylmalate ⇌ 2-isopropylmalate | cytosol | - | CAALFM_CR00360CA | -
R400ANIGER | 9 H2O + NAD(+) + 2 2-isopropylmalate → NADH + 7 CO2 + (2S)-2-isopropyl-3-oxosuccinate | cytosol | - | - | -
(2R,3S)-3-isopropylmalate:NAD+ oxidoreductase | NADH + (2S)-2-isopropyl-3-oxosuccinate → NAD(+) + 3-isopropylmalate | cytosol | - | CAALFM_C700400WA | -
3-Isopropylmalate hydro-lyase | 3-isopropylmalate ⇌ H2O + 2-isopropylmaleate | cytosol | - | CAALFM_CR00360CA | -
2-Isopropylmalate hydro-lyase | H2O + 2-isopropylmaleate ⇌ 2-isopropylmalate | cytosol | - | CAALFM_CR00360CA | -
(2R,3S)-3-isopropylmalate:NAD+ oxidoreductase | NAD(+) + 3-isopropylmalate ⇌ NADH + CO2 + 4-methyl-2-oxopentanoate | cytosol | - | CAALFM_C700400WA | -
3-methyl-2-oxobutanoate dehydrogenase (2-methylpropanoyl-transferring) | thiamin diphosphate + 4-methyl-2-oxopentanoate → CO2 + 3-Methyl-1-hydroxybutyl-ThPP | cytosol | - | - | -
2-oxoisovalerate dehydrogenase E1 component | 3-Methyl-1-hydroxybutyl-ThPP + Enzyme N6-(lipoyl)lysine ⇌ thiamin diphosphate + [Dihydrolipoyllysine-residue (2-methylpropanoyl)transferase] S-(3-methylbutanoyl)dihydrolipoyllysine | cytosol | - | - | -
3-methyl-2-oxobutanoate dehydrogenase (2-methylpropanoyl-transferring) | thiamin diphosphate + (S)-3-methyl-2-oxopentanoate → CO2 + 2-Methyl-1-hydroxybutyl-ThPP | cytosol | - | - | -
2-oxoisovalerate dehydrogenase E1 component | 2-Methyl-1-hydroxybutyl-ThPP + Enzyme N6-(lipoyl)lysine ⇌ thiamin diphosphate + [Dihydrolipoyllysine-residue (2-methylpropanoyl)transferase] S-(2-methylbutanoyl)dihydrolipoyllysine | cytosol | - | - | -
(S)-3-Methyl-2-oxopentanoate:[dihydrolipoyllysine-residue (2-methylpropanoyl)transferase] lipoyllysine 2-oxidoreductase (decarboxylating, acceptor-2-methylpropanoylating) | (S)-3-methyl-2-oxopentanoate + Enzyme N6-(lipoyl)lysine ⇌ CO2 + [Dihydrolipoyllysine-residue (2-methylpropanoyl)transferase] S-(2-methylbutanoyl)dihydrolipoyllysine | cytosol | - | - | -
pyruvate dehydrogenase (acetyl-transferring) | thiamin diphosphate + [Dihydrolipoyllysine-residue acetyltransferase] S-acetyldihydrolipoyllysine → Enzyme N6-(lipoyl)lysine + 2-(alpha-Hydroxyethyl)thiamine diphosphate | cytosol | - | CAALFM_C407110CA and CAALFM_C404150CA | -
(S)-2-Aceto-2-hydroxybutanoate pyruvate-lyase (carboxylating) | 2-oxobutanoate + 2-(alpha-Hydroxyethyl)thiamine diphosphate ⇌ thiamin diphosphate + acetohydroxybutyrate | cytosol | - | CAALFM_C302320WA | -
ketol-acid reductoisomerase (2-aceto-2-hydroxybutanoate) | NADPH + acetohydroxybutyrate → NADP(+) + (2R,3R)-2,3-dihydroxy-3-methylpentanoate | cytosol | - | CAALFM_C600870CA | -
(R)-2,3-Dihydroxy-3-methylpentanoate:NADP+ oxidoreductase (isomerizing) | NADPH + (R)-3-hydroxy-3-methyl-2-oxopentanoate ⇌ NADP(+) + (2R,3R)-2,3-dihydroxy-3-methylpentanoate | cytosol | - | CAALFM_C600870CA | -
(R)-2,3-Dihydroxy-3-methylpentanoate hydro-lyase | (2R,3R)-2,3-dihydroxy-3-methylpentanoate → H2O + (S)-3-methyl-2-oxopentanoate | cytosol | - | CAALFM_C505410CA | -
2,3-Dihydroxy-3-methylbutanoate hydro-lyase | (R)-2,3-Dihydroxy-3-methylpentanoate ⇌ H2O + (S)-3-methyl-2-oxopentanoate | cytosol | - | CAALFM_C505410CA | -
(3S)-3-Methyl-2-oxopentanoate carboxy-lyase | (S)-3-methyl-2-oxopentanoate → CO2 + 2-methylbutanal | cytosol | - | - | -
aldehyde dehydrogenase (2-methylbutanol, NAD) | NADH + 2-methylbutanal → NAD(+) + 2-methylbutanol | cytosol | - | CAALFM_CR10250CA or CAALFM_C108330CA or CAALFM_C104750WA or CAALFM_CR05340CA or CAALFM_C300810CA or CAALFM_C401510WA | -
3alpha,7alpha-Dihydroxy-5beta-cholestan-26-al:NAD+ oxidoreductase | H2O + NAD(+) + (25R)-3alpha,7alpha-dihydroxy-5beta-cholestan-26-al → NADH + (25R)-3alpha,7alpha-dihydroxy-5-beta-cholestanate | cytosol | - | CAALFM_C100410CA or CAALFM_C202970CA or CAALFM_C702010CA | -
3alpha,7alpha-dihydroxy-5beta-cholestanate:CoA ligase (AMP-forming) | ATP + CoA + (25R)-3alpha,7alpha-dihydroxy-5-beta-cholestanate → diphosphate + AMP + (25R)-3alpha,7alpha-dihydroxy-5beta-cholestanoyl-CoA | cytosol | - | - | -
RXN12788MetaCyc | NADH + oxygen + 3-oxo-24-ethyl-cholest-4-ene ⇌ H2O + NAD(+) + 3-oxo-24-ethyl-26-hydroxy-cholest-4-ene | cytosol | - | - | -
(2E)-3-(3-hydroxyphenyl)prop-2-enoate,NADH:oxygen oxidoreductase (2-hydroxylating) | NADH + oxygen + 3-hydroxy-trans-cinnamate ⇌ H2O + NAD(+) + 2,3-dihydroxy-trans-cinnamate | cytosol | - | - | -
3-hydroxyacyl-CoA dehydrogenase (3-oxo-cis-octadec-9-enoyl-CoA) | NAD(+) + (3S)-Hydroxy-cis-octadec-9-enoyl-CoA → NADH + 3-Oxo-cis-octadec-9-enoyl-CoA | cytosol | - | - | -
ry154YCM606 | CoA + 3-Oxo-cis-octadec-9-enoyl-CoA → acetyl-CoA + trans-hexadec-2-enoyl-CoA | cytosol | - | - | -
acetyl-CoA:oxaloacetate C-acetyltransferase (thioester-hydrolysing) | H2O + acetyl-CoA + oxaloacetate → CoA + citrate | cytosol | - | CAALFM_CR03500WA | -
citrate hydro-lyase (cis-aconitate-forming) | citrate → H2O + cis-aconitate | cytosol | - | CAALFM_CR08210CA | -
isocitrate hydro-lyase (cis-aconitate-forming) | H2O + cis-aconitate ⇌ isocitrate | cytosol | - | CAALFM_CR08210CA | -
isocitrate:NAD+ oxidoreductase (decarboxylating) | NAD(+) + isocitrate → NADH + CO2 + 2-oxoglutarate | cytosol | - | CAALFM_C109630WA and CAALFM_C203080WA | -
4-aminobutanoate:2-oxoglutarate aminotransferase | 2-oxoglutarate + gamma-aminobutyrate → L-glutamate + succinate semialdehyde | cytosol | - | CAALFM_C203640WA or CAALFM_C204190CA | -
L-glutamate 1-carboxy-lyase (4-aminobutanoate-forming) | L-glutamate → CO2 + gamma-aminobutyrate | cytosol | - | CAALFM_C111660WA | -
4-(gamma-L-glutamylamino)butanoate amidohydrolase | H2O + 4-(L-gamma-glutamylamino)butanoate ⇌ L-glutamate + gamma-aminobutyrate | cytosol | - | - | -
4-methylaminobutanoate:oxygen oxidoreductase (formaldehyde-forming); 4-methylaminobutanoate:oxygen oxidoreductase (demethylating) | H2O + oxygen + 4-methylaminobutanoate ⇌ H2O2 + formaldehyde + gamma-aminobutyrate | cytosol | - | - | -
codeine,2-oxoglutarate:oxygen oxidoreductase (3-O-demethylating) | oxygen + 2-oxoglutarate + codeine ⇌ CO2 + succinate + formaldehyde + morphine | cytosol | - | - | -
glucuronosyltransferase | UDP-alpha-D-glucuronate + morphine ⇌ UDP + Morphine-3-glucuronide | cytosol | - | - | -
glucuronosyltransferase | UDP-alpha-D-glucuronate + morphine ⇌ UDP + Morphine-6-glucuronide | cytosol | - | - | -
succinate:quinone oxidoreductase | succinate + Ubiquinone → fumarate + ubiquinol | cytosol | - | CAALFM_CR05180CA and CAALFM_C406610CA and CAALFM_C105260CA | -
3-fumarylpyruvate fumarylhydrolase | H2O + 3-fumarylpyruvate ⇌ pyruvate + fumarate | cytosol | - | - | -
L-aspartate ammonia-lyase (fumarate-forming) | L-aspartate ⇌ fumarate + NH3 | cytosol | - | - | -
(S)-malate hydro-lyase (fumarate-forming) | H2O + fumarate ⇌ (S)-malate | cytosol | - | CAALFM_C307640CA or CAALFM_CR04530WA | -
(S)-malate:NAD+ oxidoreductase (decarboxylating) | NAD(+) + (S)-malate → NADH + CO2 + pyruvate | cytosol | - | CAALFM_C601670WA | -
3-mercaptopyruvate:sulfide sulfurtransferase | sulfite + 3-mercaptopyruvate ⇌ pyruvate + thiosulfate | cytosol | - | CAALFM_C209960WA | -
R06923KEGGR06923 | H2O + 2-Hydroxy-3-carboxybenzalpyruvate ⇌ pyruvate + 2-Hydroxyisophthalaldehydic acid | cytosol | - | CAALFM_CR05790CA | -
R06924KEGGR06924 | H2O + oxygen + 2-Hydroxyisophthalaldehydic acid ⇌ H2O2 + 1,3-Benzenedicarboxylic acid, 2-hydroxy- | cytosol | - | - | -
R06925KEGGR06925 | 1,3-Benzenedicarboxylic acid, 2-hydroxy- ⇌ CO2 + salicylate | cytosol | - | CAALFM_CR06860CA | -
salicylaldehyde:NAD+ oxidoreductase | H2O + NAD(+) + salicylaldehyde ⇌ NADH + salicylate | cytosol | - | - | -
benzoate,NADPH:oxygen oxidoreductase (2-hydroxylating) | NADPH + oxygen + benzoic acid ⇌ H2O + NADP(+) + salicylate | cytosol | - | CAALFM_C103550CA and CAALFM_C501290CA | -
1,2-Dihydronaphthalene-1,2-diol dehydrogenase | NADP(+) + 1,2-Dihydronaphthalene-1,2-diol ⇌ NADPH + naphthalene-1,2-diol | cytosol | - | - | -
naphthalene-1,2-diol:oxygen oxidoreductase | oxygen + naphthalene-1,2-diol ⇌ 2-hydroxychromene-2-carboxylate | cytosol | - | - | -
2-hydroxy-2H-chromene-2-carboxylate---(3E)-4-(2-hydroxyphenyl)-2-oxobut-3-enoate isomerase | trans-O-hydroxybenzylidenepyruvate ⇌ 2-hydroxychromene-2-carboxylate | cytosol | - | - | -
L-1-pyrroline-3-hydroxy-5-carboxylate:NADP+ oxidoreductase | 2 H2O + NADP(+) + L-1-pyrroline-3-hydroxy-5-carboxylate → NADPH + erythro-4-hydroxy-L-glutamic acid | cytosol | - | CAALFM_C504880CA | -
17alpha-hydroxypregnenolone,NADPH-hemoprotein reductase:oxygen oxidoreductase (21-hydroxylating) | NADPH + oxygen + 17alpha-Hydroxypregnenolone ⇌ H2O + NADP(+) + 17alpha,21-Dihydroxypregnenolone | cytosol | - | - | -
11-Deoxycortisol delta5-delat4-isomerase; 17alpha,21-Dihydroxypregnenolone:NAD+ 3-oxidoreductase | NADH + 11-deoxy-cortisol ⇌ NAD(+) + 17alpha,21-Dihydroxypregnenolone | cytosol | - | - | -
cis-2-Methyl-5-isopropylhexa-2,5-dienal dehydrogenase | H2O + NAD(+) + (Z)-2-methyl-5-isopropylhexa-2,5-dienal ⇌ NADH + cis-2-Methyl-5-isopropylhexa-2,5-dienoic acid | cytosol | - | - | -
cis-2-methyl-5-isopropylhexa-2,5-dienoate-CoA ligase | ATP + CoA + cis-2-Methyl-5-isopropylhexa-2,5-dienoic acid ⇌ diphosphate + AMP + cis-2-Methyl-5-isopropylhexa-2,5-dienoyl-CoA | cytosol | - | - | -
3-hydroxy-2,6-dimethyl-5-methylene-heptanoyl-CoA hydro-lyase | H2O + cis-2-Methyl-5-isopropylhexa-2,5-dienoyl-CoA ⇌ 3-Hydroxy-2,6-dimethyl-5-methylene-heptanoyl-CoA | cytosol | - | - | -
trans-2-Methyl-5-isopropylhexa-2,5-dienoyl-CoA hydro-lyase | H2O + trans-2-Methyl-5-isopropylhexa-2,5-dienoyl-CoA ⇌ 3-Hydroxy-2,6-dimethyl-5-methylene-heptanoyl-CoA | cytosol | - | - | -
Prephenate:NAD+ oxidoreductase(decarboxylating) | NAD(+) + prephenate → NADH + CO2 + 3-(4-hydroxyphenyl)pyruvate | cytosol | - | - | -
L-tyrosine:2-oxoglutarate aminotransferase | L-alanine + 3-(4-hydroxyphenyl)pyruvate ⇌ pyruvate + L-tyrosine | cytosol | - | CAALFM_C401200CA or CAALFM_CR07620WA or CAALFM_C200340CA or CAALFM_C400650WA | -
pyruvate:pyruvate acetaldehydetransferase (decarboxylating); (S)-2-acetolactate pyruvate-lyase (carboxylating) | 2 pyruvate → CO2 + (2S)-2-hydroxy-2-methyl-3-oxobutanoate | cytosol | - | CAALFM_C302320WA | -
(S)-2-Acetolactate methylmutase | (2S)-2-hydroxy-2-methyl-3-oxobutanoate ⇌ 3-hydroxy-3-methyl-2-oxobutanoate | cytosol | - | CAALFM_C600870CA | -
(R)-2,3-Dihydroxy-3-methylbutanoate:NADP+ oxidoreductase (isomerizing) | NADPH + 3-hydroxy-3-methyl-2-oxobutanoate → NADP(+) + (R)-2,3-dihydroxy-3-methylbutanoate | cytosol | - | CAALFM_C600870CA | -
Dihydroxy-acid dehydratase | 6 (R)-2,3-dihydroxy-3-methylbutanoate → 9 H2O + 5 (S)-3-methyl-2-oxopentanoate | cytosol | - | CAALFM_C505410CA | -
progesterone 17-hydroxylase | NADPH + oxygen + progesterone ⇌ H2O + NADP(+) + 17alpha-Hydroxy-4-pregnene-3,20-dione | cytosol | - | - | -
steroid delta-isomerase | pregn-5-ene-3,20-dione-17-ol ⇌ 17alpha-Hydroxy-4-pregnene-3,20-dione | cytosol | - | - | -
17alpha-Hydroxypregnenolone:NAD+ 3-oxidoreductase | NAD(+) + 17alpha-Hydroxypregnenolone ⇌ NADH + 17alpha-Hydroxy-4-pregnene-3,20-dione | cytosol | - | - | -
17alpha,20alpha-Dihydroxypregn-4-en-3-one:NADP+ 20-oxidoreductase | NADP(+) + (20S)-17,20-dihydroxypregn-4-en-3-one ⇌ NADPH + 17alpha-Hydroxy-4-pregnene-3,20-dione | cytosol | - | - | -
5beta-Cholestan-3-one:NADP+ 4,5-oxidoreductase | NADP(+) + 5beta-cholestan-3-one ⇌ NADPH + cholest-4-en-3-one | cytosol | - | - | -
steroid delta-isomerase | cholest-5-en-3-one ⇌ cholest-4-en-3-one | cytosol | - | - | -
cholesterol:NAD+ 3-oxidoreductase; cholest-4-en-3-one delta5-delat4-isomerase | NAD(+) + cholesterol ⇌ NADH + cholest-4-en-3-one | cytosol | - | - | -
5alpha-cholestan-3-one:NADP+ delta4-oxidoreductase | NADP(+) + 5alpha-cholestan-3-one ⇌ NADPH + cholest-4-en-3-one | cytosol | - | - | -
3-oxoacyl-[acyl-carrier-protein] reductase | NADPH + 3-Oxostearoyl-[acp] ⇌ NADP(+) + 3-Hydroxyoctadecanoyl-[acp] | cytosol | - | CAALFM_C304830CA or CAALFM_CR04240CA or CAALFM_CR00710CA | -
3-hydroxyacyl-[acyl-carrier-protein] dehydratase | 3-Hydroxyoctadecanoyl-[acp] ⇌ H2O + (2E)-Octadecenoyl-[acp] | cytosol | - | CAALFM_CR04240CA or CAALFM_CR05790CA | -
octadecanoyl-[acp]:NAD+ trans-2-oxidoreductase | NADH + (2E)-Octadecenoyl-[acp] ⇌ NAD(+) + Octadecanoyl-[acyl-carrier protein] | cytosol | - | CAALFM_C500190CA or CAALFM_C500290WA or CAALFM_CR04240CA | -
3-methylbutanoyl-CoA:electron-transfer flavoprotein 2,3-oxidoreductase | NAD(+) + 3-isovaleryl-CoA → NADH + 3-methylbut-2-enoyl-CoA | cytosol | - | CAALFM_CR08920WA | -
3-Methylcrotonoyl-CoA:carbon-dioxide ligase (ADP-forming) | H2O + ATP + CO2 + 3-methylbut-2-enoyl-CoA ⇌ ADP + phosphate + trans-3-methylglutaconyl-CoA | cytosol | - | - | -
3-hydroxyisovaleryl-CoA hydro-lyase | H2O + 3-methylbut-2-enoyl-CoA → 3-Hydroxyisovaleryl-CoA | cytosol | - | - | -
L-Histidinol:NAD+ oxidoreductase | NAD(+) + L-histidinol ⇌ NADH + L-histidinal | cytosol | - | CAALFM_C400140CA | -
3-Methoxy-4-hydroxyphenylacetaldehyde:NAD+ oxidoreductase | H2O + NAD(+) + 3-Methoxy-4-hydroxyphenylacetaldehyde → NADH + homovanillate | cytosol | - | CAALFM_CR04870CA | -
trichloroethanol:NAD+ oxidoreductase | NADH + chloral hydrate ⇌ H2O + NAD(+) + trichloroethanol | cytosol | - | CAALFM_C108330CA | -
naphthalene 1,2-dioxygenase | NADH + oxygen + ethylbenzene ⇌ H2O + NAD(+) + (S)-1-phenylethanol | cytosol | - | - | -
S-Adenosyl-L-methionine:uroporphyrin-III C-methyltransferase | NAD(+) + precorrin-2 → NADH + sirohydrochlorin | cytosol | - | CAALFM_C307210WA | -
Precorrin-2 dehydrogenase | sirohydrochlorin + Fe2+ → siroheme | cytosol | - | CAALFM_C307210WA | -
S-Adenosyl-L-methionine:uroporphyrin-III C-methyltransferase | sirohydrochlorin + Fe2+ → siroheme | cytosol | - | CAALFM_C307210WA | -
farnesol dehydrogenase (NAD+) | NAD(+) + (2E,6E)-farnesol ⇌ NADH + (2E,6E)-farnesal | cytosol | - | - | -
farnesal dehydrogenase | H2O + NAD(+) + (2E,6E)-farnesal ⇌ NADH + (2-trans-6-trans)-farnesoate | cytosol | - | - | -
2-Methyl-3-oxopropanoate:NAD+ oxidoreductase (CoA-propanoylating) | NAD(+) + CoA + 2-methyl-3-oxopropanoic acid → NADH + CO2 + propionyl-CoA | cytosol | - | CAALFM_C405130CA | -
carnitine O-acetyltransferase | propionyl-CoA + (R)-carnitine ⇌ CoA + propionylcarnitine | cytosol | - | - | -
Propionyladenylate:CoA propionyltransferase | CoA + Propionyl-adenosine monophosphate ⇌ AMP + propionyl-CoA | cytosol | - | CAALFM_C210350CA or CAALFM_C104290CA | -
Propanoate:CoA ligase (AMP-forming) | ATP + CoA + propionate ⇌ diphosphate + AMP + propionyl-CoA | cytosol | - | CAALFM_C210350CA or CAALFM_C104290CA | -
(S)-2-Methyl-3-oxopropanoyl-CoA:pyruvate carboxyltransferase | pyruvate + (S)-methylmalonyl-CoA ⇌ oxaloacetate + propionyl-CoA | cytosol | - | - | -
(S)-malate:NADP+ oxidoreductase | NADPH + oxaloacetate → NADP(+) + (S)-malate | cytosol | - | - | -
3beta-hydroxy-delta5-steroid dehydrogenase | NADPH + 3-[(3aS,4S,7aS)-7a-methyl-1,5-dioxo-octahydro-1H-inden-4-yl]propanoyl-CoA ⇌ NADP(+) + 5-hydroxy-3-[(3aS,4S,5R,7aS)-7a-methyl-1,5-dioxo-octahydro-1H-inden-4-yl]propanoyl-CoA | cytosol | - | - | -
cinnamyl-alcohol:NADP+ oxidoreductase | NADPH + cinnamaldehyde ⇌ NADP(+) + cinnamyl alcohol | cytosol | - | - | -
tetrahydrogeranylgeranyl-diphosphate:NADP+ oxidoreductase | NADPH + Dihydrogeranylgeranyl diphosphate ⇌ NADP(+) + Tetrahydrogeranylgeranyl diphosphate | cytosol | - | CAALFM_C500290WA | -
(R)-reticuline:NADP+ oxidoreductase | NADP(+) + (R)-reticuline ⇌ NADPH + 1,2-dehydroreticulinium | cytosol | - | - | -
1,2-dehydroreticuline synthase | (S)-reticuline ⇌ 1,2-dehydroreticulinium | cytosol | - | - | -
cob(II)alamin:NADP+ oxidoreductase; NADPH:aquacob(III)alamin oxidoreductase | NADPH + 2 aquacobalamin ⇌ 2 H2O + NADP(+) + 2 vitamin B12 | cytosol | - | - | -
iodotyrosine deiodinase | NADPH + 3-Iodo-L-tyrosine ⇌ NADP(+) + L-tyrosine + I- | cytosol | - | - | -
monocyclic monoterpene ketone monooxygenase | NADPH + oxygen + (+)-dihydrocarvone ⇌ H2O + NADP(+) + (4R,7R)-4-isopropenyl-7-methyloxepan-2-one | cytosol | - | - | -
(4R,7R)-4-isopropenyl-7-methyloxepan-2-one hydrolase | H2O + (4R,7R)-4-isopropenyl-7-methyloxepan-2-one ⇌ (3R,6R)-6-hydroxy-3-isopropenylheptanoate | cytosol | - | - | -
monoterpene epsilon-lactone hydrolase | H2O + (4R,7R)-4-isopropenyl-7-methyloxepan-2-one ⇌ (3R)-6-Hydroxy-3-isopropenyl-heptanoate | cytosol | - | - | -
(5Z,13E)-(15S)-9alpha,11alpha,15-trihydroxyprosta-5,13-dienoate:NADP+ 11-oxidoreductase | NADP(+) + prostaglandin F2alpha ⇌ NADPH + prostaglandin D2 | cytosol | - | - | -
11-epi-Prostaglandin F2alpha:NADP+ 11-oxidoreductase | NADP(+) + 11-epi-PGF2a ⇌ NADPH + prostaglandin D2 | cytosol | - | - | -
RXN9286MetaCyc | NADPH + oxygen + 3-heptaprenyl-4-hydroxybenzoate ⇌ H2O + NADP(+) + 3,4-dihydroxy-5-all-trans-heptaprenylbenzoate | cytosol | - | CAALFM_C103550CA and CAALFM_C501290CA | -
3-demethoxyubiquinol 3-hydroxylase | NADPH + oxygen + 6-methoxy-3-methyl-2-all-trans-heptaprenyl-1,4-benzoquinol ⇌ H2O + NADP(+) + 3-demethylubiquinol-7 | cytosol | - | CAALFM_C501290CA | -
sinapoyl aldehyde:NADP oxidoreductase | H2O + NADP(+) + sinapaldehyde → NADPH + sinapate | cytosol | - | - | -
4-nitrophenol 2-monooxygenase | NADPH + oxygen + 4-nitrophenol ⇌ H2O + NADP(+) + 4-nitrocatechol | cytosol | - | - | -
5,6-dihydro-5-fluorouracil:NADP+ 5-oxidoreductase | NADP(+) + 5,6-Dihydro-5-fluorouracil → NADPH + 5-fluorouracil | cytosol | - | - | -
5-fluorouridine:phosphate alpha-D-ribosyltransferase | alpha-D-ribose 1-phosphate + 5-fluorouracil ⇌ phosphate + 5-fluorouridine | cytosol | - | - | -
ATP:5-fluorouridine 5'-phosphotransferase | ATP + 5-fluorouridine → ADP + 5-Fluorouridine monophosphate | cytosol | - | CAALFM_C304220CA | -
5'-deoxy-5-fluorouridine:phosphate deoxy-alpha-D-ribosyltransferase | 5-fluorouracil + 5-Deoxy-alpha-D-ribose-1-phosphate → phosphate + 5'-Deoxy-5-fluorouridine | cytosol | - | - | -
(S)-1-pyrroline-5-carboxylate:NADP+ oxidoreductase | 2 H2O + NADP(+) + (S)-1-pyrroline-5-carboxylate → NADPH + L-glutamate | cytosol | - | CAALFM_C504880CA | -
Adenylate kinase | 5 L-glutamate + 3 (R)-3-methyl-2-oxobutanoate → 9 H2O + 2 2-oxoglutarate + 5 L-isoleucine | cytosol | - | CAALFM_C305590CA or CAALFM_C204230WA | -
dihydroflavonol,2-oxoglutarate:oxygen oxidoreductase | oxygen + 2-oxoglutarate + (+)-dihydrokaempferol ⇌ H2O + CO2 + succinate + kaempferol | cytosol | - | - | -
dihydroflavonol,2-oxoglutarate:oxygen oxidoreductase | oxygen + 2-oxoglutarate + (2R,3R)-pinobanksin ⇌ H2O + CO2 + succinate + 3,5,7-trihydroxy-2-phenyl-4H-benzopyran-4-one | cytosol | - | - | -
Procollagen-L-proline,2-oxoglutarate:oxygen oxidoreductase (3-hydroxylating) | oxygen + 2-oxoglutarate + Procollagen L-proline ⇌ CO2 + succinate + Procollagen trans-3-hydroxy-L-proline | cytosol | - | - | -
4-feruloyl 2'-hydroxylase | oxygen + 2-oxoglutarate + trans-feruloyl-CoA ⇌ CO2 + succinate + 6'-hydroxyferuloyl-CoA | cytosol | - | - | -
RXN12350MetaCyc | 6'-hydroxyferuloyl-CoA ⇌ CoA + scopoletin | cytosol | - | - | -
scopolin beta-glucosidase | H2O + scopolin ⇌ beta-D-glucose + scopoletin | cytosol | - | CAALFM_C301820WA or CAALFM_CR09420CA | -
6-phospho-beta-D-glucosyl-(1->4)-D-glucose 6-phosphoglucohydrolase | H2O + 6-phospho-beta-D-glucosyl-(1,4)-D-glucose ⇌ beta-D-glucose + beta-D-glucose 6-phosphate | cytosol | - | - | -
beta-glucosidase | H2O + lotaustralin ⇌ beta-D-glucose + (2R)-2-hydroxy-2-methylbutanenitrile | cytosol | - | CAALFM_C301820WA or CAALFM_CR09420CA | -
D-glucose 1-epimerase | alpha-D-glucose ⇌ beta-D-glucose | cytosol | - | CAALFM_C102150WA | -
isoprimeverose alpha-xylosidase | H2O + isoprimeverose ⇌ beta-D-glucose + alpha-D-xylopyranose | cytosol | - | - | -
D-xylose:NAD+ 1-oxidoreductase | NAD(+) + alpha-D-xylopyranose ⇌ NADH + D-xylonolactone | cytosol | - | - | -
D-xylose:NAD+ 1-oxidoreductase | NAD(+) + D-xylose ⇌ NADH + D-xylonolactone | cytosol | - | - | -
oligoxyloglucan beta-glycosidase | 3 H2O + XXXG xyloglucan oligosaccharide ⇌ beta-D-glucose + 3 isoprimeverose | cytosol | - | - | -
beta-D-glucoside glucohydrolase | H2O + dhurrin ⇌ beta-D-glucose + (S)-4-hydroxymandelonitrile | cytosol | - | CAALFM_C301820WA or CAALFM_CR09420CA | -
beta-D-Glucose:NAD+ 1-oxoreductase | NAD(+) + beta-D-glucose → NADH + D-glucono-1,5-lactone | cytosol | - | - | -
beta-D-glucoside glucohydrolase | H2O + linamarin ⇌ beta-D-glucose + acetone cyanohydrin | cytosol | - | CAALFM_C301820WA or CAALFM_CR09420CA | -
acetone-cyanohydrin acetone-lyase (cyanide-forming) | acetone cyanohydrin ⇌ acetone + hydrogen cyanide | cytosol | - | - | -
atrazine N-dealkylase | oxygen + 2 atrazine ⇌ 2 acetone + 2 deethylsimazine | cytosol | - | - | -
Pyruvate-oxime:acetone oximinotransferase | acetone + pyruvic oxime ⇌ pyruvate + acetone-oxime | cytosol | - | - | -
Pyruvate oxidase | oxygen + phosphate + pyruvate → CO2 + H2O2 + acetyl phosphate | cytosol | - | - | -
17-oxosparteine synthase | 4 pyruvate + 3 cadaverine ⇌ 3 H2O + 4 L-alanine + 17-oxosparteine | cytosol | - | - | -
D-alanine:oxygen oxidoreductase (deaminating) | H2O + oxygen + L-alanine → pyruvate + H2O2 + NH3 | cytosol | - | CAALFM_C103670CA | -
beta-methylenecyclopropyl-pyruvate aminotransferase | L-alanine + beta-methylenecyclopropyl pyruvate ⇌ pyruvate + hypoglycin A | cytosol | - | - | -
pyruvate carboxy-lyase (acetaldehyde-forming) | pyruvate → CO2 + acetaldehyde | cytosol | - | CAALFM_C406570CA | -
acetaldehyde condensation | 2 acetaldehyde → (R)-acetoin | cytosol | - | CAALFM_C406570CA or CAALFM_CR06860CA | -
(R,R)-Butane-2,3-diol:NAD+ oxidoreductase | NAD(+) ⇌ NADH + (R)-acetoin | cytosol | - | CAALFM_C104750WA or CAALFM_CR05340CA | -
R01410KEGGR01410 | acetaldehyde + CN- + NH3 ⇌ H2O + alpha-Aminopropiononitrile | cytosol | - | - | -
alpha-Aminopropiononitrile aminohydrolase | 2 H2O + alpha-Aminopropiononitrile → L-alanine + NH3 | cytosol | - | - | -
cytosol nonspecific dipeptidase | H2O + ala-gly ⇌ glycine + L-alanine | cytosol | - | - | -
cytosol nonspecific dipeptidase | H2O + ala-asp ⇌ L-aspartate + L-alanine | cytosol | - | - | -
L-Phenylalanine:2-oxoglutarate aminotransferase | pyruvate + L-phenylalanine ⇌ L-alanine + keto-phenylpyruvate | cytosol | - | CAALFM_C401200CA or CAALFM_CR07620WA or CAALFM_C200340CA or CAALFM_C400650WA | -
L,D-carboxypeptidase | H2O + UDP-N-acetylmuramoyl-L-alanyl-D-gamma-glutamyl-meso-2,6-diaminoheptanedioate-D-alanine ⇌ L-alanine + UDP-N-acetylmuramoyl-L-alanyl-D-gamma-glutamyl-meso-2,6-diaminopimelate | cytosol | - | - | -
(R)-3-Amino-2-methylpropanoate:pyruvate aminotransferase | pyruvate + (R)-3-amino-2-methylpropanoate ⇌ L-alanine + (S)-Methylmalonate semialdehyde | cytosol | - | - | -
L-Alanine:glyoxylate aminotransferase | glyoxylate + L-alanine → pyruvate + glycine | cytosol | - | - | -
Glycyl-tRNA synthetase | ATP + glycine + transfer RNA → diphosphate + AMP + Glycyl-tRNA(Gly) | cytosol | - | - | -
Glycine dehydrogenase | B00002 + glycine + lipoamide ⇌ CO2 + S-Aminomethyldihydrolipoylprotein | cytosol | - | CAALFM_C108400CA | -
S-aminomethyldihydrolipoylprotein:(6S)-tetrahydrofolate aminomethyltransferase (ammonia-forming) | tetrahydrofolate + S-Aminomethyldihydrolipoylprotein → 5,10-methylenetetrahydrofolate + NH3 + Dihydrolipoylprotein | cytosol | - | CAALFM_C602500CA | -
dihydrolipoylprotein:NAD+ oxidoreductase | NAD(+) + Dihydrolipoylprotein → NADH + Lipoylprotein | cytosol | - | CAALFM_CR07400CA | -
glycine:lipoylprotein oxidoreductase (decarboxylating and acceptor-aminomethylating) | glycine + Lipoylprotein → CO2 + S-Aminomethyldihydrolipoylprotein | cytosol | - | CAALFM_C108400CA | -
5,10-methylenetetrahydrofolate:NAD+ oxidoreductase | NAD(+) + 5,10-methylenetetrahydrofolate → NADH + 5,10-methenyltetrahydrofolate | cytosol | - | CAALFM_C404720WA | -
5,10-methylenetetrahydrofolate:NADP+ oxidoreductase | NADPH + 5,10-methenyltetrahydrofolate → NADP(+) + 5,10-methylenetetrahydrofolate | cytosol | - | CAALFM_CR00080WA or CAALFM_CR07010WA | -
5-methyltetrahydrofolate:NADP+ oxidoreductase | NADPH + 5,10-methylenetetrahydrofolate → NADP(+) + 5-Methyltetrahydrofolate | cytosol | - | CAALFM_C302950CA or CAALFM_C210460CA | -
5-methyltetrahydrofolate:NAD+ oxidoreductase | NAD(+) + 5-Methyltetrahydrofolate → NADH + 5,10-methylenetetrahydrofolate | cytosol | - | CAALFM_C302950CA or CAALFM_C210460CA | -
3-methyl-2-oxobutanoate hydroxymethyltransferase | H2O + 5,10-methylenetetrahydrofolate + (R)-3-methyl-2-oxobutanoate → tetrahydrofolate + 2-dehydropantoate | cytosol | - | CAALFM_C100510WA | -
(R)-Pantoate:NADP+ 2-oxidoreductase | NADPH + 2-dehydropantoate → NADP(+) + (R)-pantoate | cytosol | - | CAALFM_C505140WA | -
p-Cumic alcohol:NADP+ oxidoreductase | H2O + NADP(+) + betaine aldehyde → NADPH + glycine betaine | cytosol | - | - | -
protein-dithiol:NADP+ oxidoreductase; NADPH:protein-disulfide oxidoreductase | NADP(+) + Protein dithiol → NADPH + Protein disulfide | cytosol | - | - | -
flavone synthase II | NADPH + oxygen + naringenin ⇌ 2 H2O + NADP(+) + apigenin | cytosol | - | - | -
UDPglucose:5,7,3',4'-tetrahydroxyflavone 7-O-beta-D-glucosyltransferase | UDP-glucose + apigenin ⇌ UDP + 7-O-beta-D-glucosyl-apigenin | cytosol | - | - | -
UDP-L-rhamnose:apigenin 7-O-beta-D-glucoside 2''-O-beta-L-rhamnosyltransferase | UDP-L-rhamnose + 7-O-beta-D-glucosyl-apigenin ⇌ UDP + apigenin 7-O-neohesperidoside | cytosol | - | - | -
apigenin,[reduced NADPH---hemoprotein reductase]:oxygen oxidoreductase (3'-hydroxylating) | NADPH + oxygen + apigenin ⇌ H2O + NADP(+) + luteolin | cytosol | - | - | -
UDPglucose:5,7,3',4'-tetrahydroxyflavone 7-O-beta-D-glucosyltransferase | UDP-glucose + luteolin ⇌ UDP + luteolin 7-O-glucoside | cytosol | - | - | -
UDP-L-rhamnose:luteolin-7-O-beta-D-glucoside 2''-O-alpha-L-rhamnosyltransferase | UDP-L-rhamnose + luteolin 7-O-glucoside ⇌ UDP + luteolin 7-O-neohesperidoside | cytosol | - | - | -
5,6,7,8-tetrahydromethanopterin 5,6-oxidoreductase | NADP(+) + H4MPT ⇌ NADPH + dihydromethanopterin | cytosol | - | - | -
UDP-L-rhamnose synthase | NADPH + UDP-glucose ⇌ H2O + NADP(+) + UDP-L-rhamnose | cytosol | - | - | -
trans-3,4-Dihydro-3,4-dihydroxy-7,12-dimethylbenz[a]anthracene: monooxygenase | NADPH + oxygen + trans-3,4-Dihydro-3,4-dihydroxy-7,12-dimethylbenz[a]anthracene ⇌ H2O + NADP(+) + (1aalpha,2beta,3alpha,11calpha)-1a,2,3,11c-Tetrahydro-6,11-dimethylbenzo[6,7]phenanthro[3,4-b]oxirene-2,3-diol | cytosol | - | CAALFM_CR04630CA | -
3-Oxopropanoate:NADP+ oxidoreductase (decarboxylating, CoA-acetylating) | NADP(+) + CoA + 3-Oxopropanoate → NADPH + CO2 + acetyl-CoA | cytosol | - | CAALFM_C405130CA | -
acetyl-CoA:D-glucosamine-6-phosphate N-acetyltransferase | acetyl-CoA + D-glucosamine 6-phosphate ⇌ CoA + N-acetyl-D-glucosamine 6-phosphate | cytosol | - | CAALFM_C203870WA | -
(R)-lactate hydro-lyase (adding N-acetyl-D-glucosamine 6-phosphate; N-acetylmuramate 6-phosphate-forming) | (R)-lactate + N-acetyl-D-glucosamine 6-phosphate ⇌ H2O + N-acetyl-beta-muramate 6-phosphate | cytosol | - | - | -
anhydro-N-acetylmuramic acid kinase | H2O + ATP + 1,6-anhydro-N-acetyl-beta-muramate ⇌ ADP + N-acetyl-beta-muramate 6-phosphate | cytosol | - | - | -
N-Acetyl-D-glucosamine 1-phosphate 1,6-phosphomutase | N-acetyl-D-glucosamine 6-phosphate ⇌ N-Acetyl-alpha-D-glucosamine 1-phosphate | cytosol | - | CAALFM_C113760WA | -
UTP:N-acetyl-alpha-D-glucosamine-1-phosphate uridylyltransferase | UTP + N-Acetyl-alpha-D-glucosamine 1-phosphate ⇌ diphosphate + UDP-N-acetyl-D-glucosamine | cytosol | - | CAALFM_C502530WA | -
UDP-N-acetyl-D-glucosamine:dolichyl-phosphate N-acetyl-D-glucosamine phosphotransferase | UDP-N-acetyl-D-glucosamine + Dolichyl phosphate ⇌ UMP + N-Acetyl-D-glucosaminyldiphosphodolichol | cytosol | - | CAALFM_C207940CA | -
UDP-N-acetyl-D-glucosamine:N-acetyl-D-glucosaminyl diphosphodolichol N-acetyl-D-glucosaminyltransferase | UDP-N-acetyl-D-glucosamine + N-Acetyl-D-glucosaminyldiphosphodolichol ⇌ UDP + N,N'-diacetylchitobiosyldiphosphodolichol | cytosol | - | CAALFM_C100810WA | -
GDPmannose:chitobiosyldiphosphodolichol beta-D-mannosyltransferase | GDP-mannose + N,N'-diacetylchitobiosyldiphosphodolichol → GDP + beta-D-mannosyldiacetylchitobiosyldiphosphodolichol | cytosol | - | CAALFM_C406000WA | -
GDPmannose:glycolipid 1,3-alpha-D-mannosyltransferase | GDP-mannose + beta-D-mannosyldiacetylchitobiosyldiphosphodolichol → GDP + alpha-D-mannosyl-beta-D-mannosyldiacetylchitobiosyldiphosphodolichol | cytosol | - | CAALFM_C604030WA | -
uridine 5'-monophosphate phosphohydrolase | H2O + UMP → phosphate + uridine | cytosol | - | CAALFM_C107430WA | -
UTP:uridine 5'-phosphotransferase | UTP + uridine → UDP + UMP | cytosol | - | CAALFM_C304220CA | -
UDP-N-acetylmuramoyl-L-alanyl-gamma-D-glutamyl-meso-2,6-diaminopimeloyl-D-alanyl-D-alanine:undecaprenyl-phosphate phospho-N-acetylmuramoyl-pentapeptide-transferase | UDP-N-acetylmuramoyl-L-alanyl-D-glutamyl-6-carboxy-L-lysyl-D-alanyl-D-alanine + di-trans,octa-cis-undecaprenyl phosphate ⇌ UMP + N-acetylmuramoyl-L-alanyl-D-glutamyl-meso-2,6-diaminopimelyl-D-alanyl-D-alanine-diphosphoundecaprenol | cytosol | - | - | -
UDP-N-acetyl-D-glucosamine:undecaprenyl-diphospho-N-acetylmuramoyl-L-alanyl-gamma-D-glutamyl-meso-2,6-diaminopimeloyl-D-alanyl-D-alanine 4-beta-N-acetylglucosaminlytransferase | UDP-N-acetyl-D-glucosamine + N-acetylmuramoyl-L-alanyl-D-glutamyl-meso-2,6-diaminopimelyl-D-alanyl-D-alanine-diphosphoundecaprenol ⇌ UDP + N-acetylmuramoyl-L-alanyl-D-glutamyl-meso-2,6-diaminopimelyl-D-alanyl-D-alanine-diphosphoundecaprenyl-N-acetylglucosamine | cytosol | - | - | -
UDPMurAc(oyl-L-Ala-D-gamma-Glu-L-Lys-D-Ala-D-Ala):undecaprenyl-phosphate phospho-N-acetylmuramoyl-pentapeptide-transferase | UDPMurAc(oyl-L-Ala-D-gamma-Glu-L-Lys-D-Ala-D-Ala) + di-trans,octa-cis-undecaprenyl phosphate ⇌ UMP + MurAc(oyl-L-Ala-D-gamma-Glu-L-Lys-D-Ala-D-Ala)-diphospho-undecaprenol | cytosol | - | - | -
ATP:UMP phosphotransferase | ATP + UMP → ADP + UDP | cytosol | - | CAALFM_C104420CA | -
RXN11028MetaCyc | UDP-N-acetylmuramoyl-L-alanyl-D-glutamyl-6-carboxy-L-lysyl-D-alanyl-D-alanine + trans,octacis-decaprenyl phosphate ⇌ UMP + N-acetylmuramoyl-pentapeptide-diphospho-decaprenol | cytosol | - | - | -
undecaprenyldiphospho-muramoylpentapeptide beta-N-acetylglucosaminyltransferase | UDP-N-acetyl-D-glucosamine + N-acetylmuramoyl-pentapeptide-diphospho-decaprenol ⇌ UDP + N-acetylglucosamine--N-acetylmuramyl-(pentapeptide) pyrophosphoryl-decaprenol | cytosol | - | - | -
Hexosyltransferases | 2 N-acetylglucosamine--N-acetylmuramyl-(pentapeptide) pyrophosphoryl-decaprenol ⇌ a peptidoglycan dimer (mycobacteria) + omega, mono-trans,octa-cis-decaprenyl diphosphate | cytosol | - | - | -
(2Z,6E)-farnesyl-diphosphate:isopentenyl-diphosphate farnesylcistransferase (adding 7 isopentenyl units) | 7 isopentenyl diphosphate + (2Z,6E)-farnesyl diphosphate ⇌ 7 diphosphate + omega, mono-trans,octa-cis-decaprenyl diphosphate | cytosol | - | - | -
UDP-N-acetyl-D-glucosamine:N-acetyl-alpha-D-muramyl(oyl-L-Ala-gamma-D-Glu-L-Lys-D-Ala-D-Ala)-diphosphoundecaprenol 4-beta-N-acetylglucosaminlytransferase | UDP-N-acetyl-D-glucosamine + MurAc(oyl-L-Ala-D-gamma-Glu-L-Lys-D-Ala-D-Ala)-diphospho-undecaprenol ⇌ UDP + GlcNAc-(1->4)-Mur2Ac(oyl-L-Ala-gamma-D-Glu-L-Lys-D-Ala-D-Ala)-diphosphoundecaprenol | cytosol | - | - | -